model (cdalldorf/coralme): Inorganic Ion Transport and Metabolism
Organism: Pseudomonas aeruginosa PAO1
58 reactions and 87 genes.
The model file names no subsystems; reactions are grouped by the subsystem or pathway that their identifiers have in BiGG, VMH, KEGG or MetaCyc, so a group may be only a fragment of its pathway.

- 4 Cu+ + 4 H+ + O2 => 4 Cu2+ + 2 H2O in the periplasm. Cuprous Oxidase (Cu+1) (EC 1.16.3.-), encoded by pcoA and pcoB. Rhea 30083, 30084; MetaNetX MNXR96948.
- Cu2+ [periplasm] => Cu2+ [cytosol]. Copper transport in via permease (no H+), no gene assigned. Rhea 28703, 28704; MetaNetX MNXR96951.
- ATP [cytosol] + Cu2+ [cytosol] + H2O [cytosol] => ADP [cytosol] + Cu2+ [periplasm] + H+ [cytosol] + Phosphate [cytosol]. Copper (Cu+2) ABC transporter (periplasm) (EC 3.6.3.-, 3.6.3.4, 3.6.3.54), encoded by PA3920. Rhea 10376, 10377; MetaNetX MNXR96950.
- Enterochelin + 3 H2O => 3 2,3-dihydroxybenzoylserine + 3 H+ in the periplasm. Enterochelin Esterase (EC 3.1.1.-), encoded by PA2451 or PA2689. Rhea 28020, 28021; MetaNetX MNXR97934.
- Fe-enterobactin + 3 H2O => 3 2,3-dihydroxybenzoylserine + Fe3+ + 3 H+ in the periplasm. Enterochelin Esterase (Fe containing), encoded by PA2451 or PA2689. Rhea 30113, 30114; MetaNetX MNXR97935.
- ATP [cytosol] + Fe3+ [periplasm] + H2O [cytosol] => ADP [cytosol] + Fe3+ [cytosol] + H+ [cytosol] + Phosphate [cytosol]. Iron (III) transport via ABC system (periplasm to cytoplasm) (EC 3.6.3.30), encoded by (hitA and hitB and PA3538) or (PA5217 and PA5216 and PA3538). Rhea 12332, 12333; MetaNetX MNXR99525.
- Reduced FMN + Isethionic acid + O2 => FMN + Glycolaldehyde + H2O + H+ + Sulfite in the cytosol. FMNH2-dependent monooxygenase (EC 1.14.14.5), encoded by PA3444 or PA3954 or PA2598. Rhea 29715, 29716; MetaNetX MNXR99485.
- Reduced FMN + Methanesulfonate + O2 => Formaldehyde + FMN + H2O + H+ + Sulfite in the cytosol. FMNH2-dependent monooxygenase (methanesulfonate) (EC 1.14.14.34, 1.14.14.5), encoded by PA3444 or msuD. Rhea 29307, 29308; KEGG R10206; MetaNetX MNXR99487.
- Ethanesulfonate + Reduced FMN + O2 => Acetaldehyde + FMN + H2O + H+ + Sulfite in the cytosol. FMNH2-dependent monooxygenase (ethanesulfonate) (EC 1.14.14.5), encoded by PA3444 or msuD. Rhea 29727, 29728; MetaNetX MNXR99489.
- Butanesulfonate + Reduced FMN + O2 => Butanal + FMN + H2O + H+ + Sulfite in the cytosol. FMNH2-dependent monooxygenase (butanesulfonate) (EC 1.14.14.5), encoded by PA3444 or msuD. MetaNetX MNXR99491.
- Reduced FMN + O2 + Sulfoacetate => FMN + Glyoxylate + H2O + H+ + Sulfite in the cytosol. FMNH2-dependent monooxygenase (sulfoacetate) (EC 1.14.14.5), encoded by PA3444 or msuD. Rhea 29311, 29312; MetaNetX MNXR99495.
- ATP [cytosol] + Fe(III)dicitrate [periplasm] + H2O [cytosol] => ADP [cytosol] + 2 Citrate [cytosol] + Fe3+ [cytosol] + H+ [cytosol] + Phosphate [cytosol]. Iron transport from ferric-dicitrate via ABC system (periplasm) (EC 3.6.3.34), encoded by PA2914 and PA2912 and PA2913. MetaNetX MNXR99508.
- ATP [cytosol] + Ferric 2,3-dihydroxybenzoylserine [periplasm] + H2O [cytosol] => ADP [cytosol] + Ferric 2,3-dihydroxybenzoylserine [cytosol] + H+ [cytosol] + Phosphate [cytosol]. Ferric 2,3-dihydroxybenzoylserine transport via ABC system (periplasm) (EC 3.6.3.34), encoded by fepD and fepB and fepG and fepC. MetaNetX MNXR99511.
- Ferric 2,3-dihydroxybenzoylserine => 2,3-dihydroxybenzoylserine + Fe3+ in the cytosol. Release of Fe(III) from ferric 2,3-dihydroxybenzoylserine, no gene assigned. MetaNetX MNXR99510.
- ATP [cytosol] + Fe-enterobactin [periplasm] + H2O [cytosol] => ADP [cytosol] + Fe-enterobactin [cytosol] + H+ [cytosol] + Phosphate [cytosol]. Fe-enterobactin transport via ABC system (periplasm) (EC 3.6.3.34), encoded by fepB and fepC and fepD and fepG. MetaNetX MNXR99546.
- Enterochelin [periplasm] + H+ [periplasm] => Enterochelin [extracellular space] + H+ [cytosol]. Enterochelin transport (secretion periplasm), encoded by PA4974. MetaNetX MNXR99548.
- Enterochelin + Fe3+ => Fe-enterobactin in the extracellular space. Enterobactin Fe(III) binding (spontaneous), encoded by PA_s0001. MetaNetX MNXR99547.
- H+ [periplasm] + Hg2+ [cytosol] => H+ [cytosol] + Hg2+ [periplasm]. Mercury (Hg+2) transport out via proton antiport (periplasm), encoded by PA3963. MetaNetX MNXR100624.
- Magnesium [periplasm] => Magnesium [cytosol]. Magnesium (+2) transport in via diffusion, encoded by mgtE or corA or PA3983. Rhea 29827, 29828; MetaNetX MNXR101507.
- ATP [cytosol] + H2O [cytosol] + Magnesium [periplasm] => ADP [cytosol] + H+ [cytosol] + Magnesium [cytosol] + Phosphate [cytosol]. Magnesium (Mg+2) ABC transporter (ubtake, periplasm) (EC 3.6.3.2), encoded by mgtA. Rhea 10260, 10261; MetaNetX MNXR101505.
- ATP [cytosol] + H2O [cytosol] + Molybdate [periplasm] => ADP [cytosol] + H+ [cytosol] + Molybdate [cytosol] + Phosphate [cytosol]. Molybdate transport via ABC system (periplasm) (EC 3.6.3.29), encoded by modA and modB and modC. Rhea 22020, 22021; MetaNetX MNXR101689.
- 3 H+ [periplasm] + 2 Sodium [cytosol] => 3 H+ [cytosol] + 2 Sodium [periplasm]. Sodium proton antiporter (H:NA is 1.5) (periplasm), encoded by nhaB. Rhea 29250, 29247; MetaNetX MNXR101914.
- H+ [periplasm] + Sodium [cytosol] => H+ [cytosol] + Sodium [periplasm]. Sodium transport out via proton antiport (cytoplasm to periplasm), encoded by PA2135 or nhaP or PA3739 or PA3660. Rhea 29419, 29420; MetaNetX MNXR101803.
- Ammonium [periplasm] <=> Ammonium [cytosol]. Ammonia reversible transport (periplasm), encoded by amtB or PA3039. Rhea 28747, 28748; MetaNetX MNXR101950.
- Nitric oxide [periplasm] <=> Nitric oxide [cytosol]. NO transport (diffusion), no gene assigned. MetaNetX MNXR101998.
- O2 [periplasm] <=> O2 [cytosol]. O2 transport via diffusion (periplasm), encoded by PA_s0001. MetaNetX MNXR102090.
- H+ [periplasm] + Phosphate [periplasm] <=> H+ [cytosol] + Phosphate [cytosol]. Phosphate reversible transport via symport (periplasm), encoded by PA4292 or PA0450 or PA5207. Rhea 29939, 29940; MetaNetX MNXR102872.
- ATP [cytosol] + H2O [cytosol] + Phosphate [periplasm] => ADP [cytosol] + H+ [cytosol] + 2 Phosphate [cytosol]. Phosphate transport via ABC system (uptake, periplasm) (EC 3.6.3.27), encoded by pstA and pstB and pstC and pstS. Rhea 24440, 24441; MetaNetX MNXR102870.
- ATP [cytosol] + H2O [cytosol] + Salmochelin-S4-Fe-III [periplasm] => ADP [cytosol] + H+ [cytosol] + Phosphate [cytosol] + Salmochelin-S4-Fe-III [cytosol]. Salmochelin S4 Fe III transport via ABC system periplasm (EC 3.6.3.34), encoded by fepB and fepC and fepD and fepG. MetaNetX MNXR104256.
- Reduced riboflavin + 2 Salmochelin-S4-Fe-III => 2 Fe2+ + 2 H+ + Riboflavin + 2 Salmochelin-S4 in the cytosol. Salmochelin S4 Fe III reduction Fe III unloading, no gene assigned. MetaNetX MNXR104255.
- Fe2+ [cytosol] + H+ [periplasm] => Fe2+ [periplasm] + H+ [cytosol]. Iron (Fe+2) transport out via proton antiport (periplasm), encoded by PA3963. Rhea 29440, 29441; MetaNetX MNXR99506.
- Fe2+ [periplasm] => Fe2+ [cytosol]. Iron (+2) transport in via permease (no H+), encoded by PA5248. Rhea 28486, 28487; MetaNetX MNXR99505.
- 4 Fe2+ + 4 H+ + O2 => 4 Fe3+ + 2 H2O in the periplasm. Ferroxidase (EC 1.16.3.1), encoded by bfrB. Rhea 11148, 11149; KEGG R00078; MetaNetX MNXR99561.
- H+ [periplasm] + Salmochelin-S4 [periplasm] => H+ [cytosol] + Salmochelin-S4 [extracellular space]. Salmochelin S4 transport secretion periplasm, no gene assigned. MetaNetX MNXR104261.
- ATP [cytosol] + H2O [cytosol] + Sulfate [periplasm] => ADP [cytosol] + H+ [cytosol] + Phosphate [cytosol] + Sulfate [cytosol]. Sulfate transport via ABC system (periplasm) (EC 3.6.3.25), encoded by cysA and sbp and cysT and cysW. Rhea 10192, 10193; MetaNetX MNXR104655.
- ATP [cytosol] + H2O [cytosol] + Thiosulfate [periplasm] => ADP [cytosol] + H+ [cytosol] + Phosphate [cytosol] + Thiosulfate [cytosol]. Thiosulfate transport via ABC system (periplasm) (EC 3.6.3.25), encoded by cysA and sbp and cysT and cysW. Rhea 29871, 29872; MetaNetX MNXR104964.
- Arsenate + 2 Reduced glutathione => Arsenite + Oxidized glutathione + H2O in the cytosol. Arsenate reductase (EC 1.20.4.1), encoded by PA0950 or arsC. MetaNetX MNXR96113.
- ATP [cytosol] + H2O [cytosol] + Hg2+ [cytosol] => ADP [cytosol] + H+ [cytosol] + Hg2+ [periplasm] + Phosphate [cytosol]. Mercury (Hg+2) ABC transporter (periplasm) (EC 3.6.3.3, 3.6.3.5), encoded by PA3690. MetaNetX MNXR100623.
- ATP [cytosol] + Cadmium [cytosol] + H2O [cytosol] => ADP [cytosol] + Cadmium [periplasm] + H+ [cytosol] + Phosphate [cytosol]. Cadmium (Cd+2) ABC transporter (periplasm) (EC 3.6.3.3, 3.6.3.46, 3.6.3.5), encoded by PA3690. Rhea 12132, 12133; MetaNetX MNXR96495.
- Cadmium [periplasm] => Cadmium [cytosol]. Cadmium (+2) transport in via permease (no H+), no gene assigned. Rhea 28707, 28708; MetaNetX MNXR96499.
- Cadmium [cytosol] + H+ [periplasm] => Cadmium [periplasm] + H+ [cytosol]. Cadmium (Cd+2) transport out via proton antiport (periplasm), encoded by czcB and czcC. Rhea 28739, 28740; MetaNetX MNXR96497.
- Co2+ [cytosol] + H+ [periplasm] => Co2+ [periplasm] + H+ [cytosol]. Cobalt (Co+2) transport out via proton antiport (periplasm), encoded by czcB and czcC. MetaNetX MNXR96820.
- Co2+ [periplasm] => Co2+ [cytosol]. Cobalt transport in via permease (no H+), encoded by PA3983 or corA. Rhea 28580, 28581; MetaNetX MNXR96821.
- ATP [cytosol] + Co2+ [cytosol] + H2O [cytosol] => ADP [cytosol] + Co2+ [periplasm] + H+ [cytosol] + Phosphate [cytosol]. Cobalt (Co+2) ABC transporter (periplasm) (EC 3.6.3.3, 3.6.3.5), encoded by PA3690. Rhea 32779, 32780; MetaNetX MNXR96819.
- ATP [cytosol] + H2O [cytosol] + Potassium [periplasm] => ADP [cytosol] + H+ [cytosol] + Potassium [cytosol] + Phosphate [cytosol]. Potassium ABC transporter (periplasm) (EC 3.6.3.10, 3.6.3.12), encoded by kdpA and kdpB and kdpC and kdpF. Rhea 16777, 16778; MetaNetX MNXR100657.
- H+ [periplasm] + Potassium [cytosol] => H+ [cytosol] + Potassium [periplasm]. Potassium transport out via proton antiport (periplasm), encoded by kefB or PA5021 or PA5518 or PA5529 or (PA1054 and PA1055 and PA1056 and PA1057 and PA1058 and PA1059). Rhea 29470, 29467; MetaNetX MNXR100939.
- H+ [periplasm] + Potassium [periplasm] => H+ [cytosol] + Potassium [cytosol]. Potassium transport in via proton symport (periplasm), encoded by kup or (trkA and trkH) or (trkA and trkH) or PA5121 or PA4925. Rhea 28490, 28491; MetaNetX MNXR100951.
- H+ [periplasm] + Mn2+ [cytosol] => H+ [cytosol] + Mn2+ [periplasm]. Manganese (Mn+2) transport out via proton antiport (periplasm), encoded by PA0397 or PA3963 or PA1297. MetaNetX MNXR101669.
- ATP [cytosol] + H2O [cytosol] + Mn2+ [periplasm] => ADP [cytosol] + H+ [cytosol] + Mn2+ [cytosol] + Phosphate [cytosol]. Manganese Mn2 transport via ABC system periplasm (EC 3.6.3.35, 3.6.3.-), encoded by PA2407 and PA2409 and PA2408. Rhea 17365, 17366; MetaNetX MNXR101680.
- H+ [periplasm] + Nickel [cytosol] => H+ [cytosol] + Nickel [periplasm]. Nickle (Ni+2) transport out via proton antiport (periplasm), encoded by PA0397 or PA3963 or PA1297. MetaNetX MNXR101956.
- Nickel [periplasm] => Nickel [cytosol]. Nickel (+2) transport in via permease (no H+), encoded by corA. Rhea 29831, 29832; MetaNetX MNXR101958.
- ATP [cytosol] + H2O [cytosol] + Nickel [periplasm] => ADP [cytosol] + H+ [cytosol] + Nickel [cytosol] + Phosphate [cytosol]. Nickel transport via ABC system (uptake, periplasm) (EC 3.6.3.24), no gene assigned. Rhea 15558, 15559; MetaNetX MNXR101959.
- ATP [cytosol] + H2O [cytosol] + Zinc [cytosol] => ADP [cytosol] + H+ [cytosol] + Phosphate [cytosol] + Zinc [periplasm]. Zinc (Zn+2) ABC transporter, efflux (periplasm) (EC 3.6.3.5, 3.6.3.3), encoded by PA3690. Rhea 20621, 20622; MetaNetX MNXR105277.
- Zinc [periplasm] => Zinc [cytosol]. Zinc transport in via permease (no H+), encoded by PA4467. Rhea 29351, 29352; MetaNetX MNXR105280.
- H+ [periplasm] + Zinc [cytosol] => H+ [cytosol] + Zinc [periplasm]. Zinc (Zn+2) transport out via proton antiport (periplasm), encoded by czcB and czcC. Rhea 28839, 28840; MetaNetX MNXR105278.
- ATP [cytosol] + H2O [cytosol] + Zinc [periplasm] => ADP [cytosol] + H+ [cytosol] + Phosphate [cytosol] + Zinc [cytosol]. Zinc (Zn+2) transport via ABC system (periplasm) (EC 3.6.3.5, 3.6.3.-), encoded by (PA5498 and znuB and znuC) or (PA2407 and PA2408 and PA2409). Rhea 29795, 29796; MetaNetX MNXR105281.
- H+ [periplasm] + Nitrite [periplasm] <=> H+ [cytosol] + Nitrite [cytosol]. Nitrite transport in via proton symport, reversible (periplasm), encoded by PA2777 or nasA. MetaNetX MNXR101984.
- Nitrite [cytosol] + Nitrate [periplasm] => Nitrite [periplasm] + Nitrate [cytosol]. Nitrate transport in via nitrite antiport (periplasm), encoded by narK2. Rhea 28743, 28744; MetaNetX MNXR101995.